One subsystem of output_orthofinder_from_ec042 (PaulineGHG/aucomana), a genome-scale metabolic model of an organism or community that the file does not name: 3 reactions and 3 genes.

1. coenzyme A biosynthesis bifunctional protein [includes: phosphopantothenoylcysteine decarboxylase; phosphopantothenate-cysteine ligase]
   H+ + (R)-4'-phosphopantothenoyl-L-cysteine -> 4'-phosphopantetheine + CO2  (cytosol)
   Genes: EcHS_A3848

2. phosphopantetheine adenylyltransferase
   H+ + 4'-phosphopantetheine + ATP -> 3'-dephospho-CoA + diphosphate  (cytosol)
   Genes: EcHS_A3843

3. dephospho-CoA kinase
   3'-dephospho-CoA + ATP -> H+ + CoA + ADP  (cytosol)
   Genes: EcHS_A0108

Genes: EcHS_A0108, EcHS_A3848, EcHS_A3843

Subsystem: coenzyme A biosynthesis II (eukaryotic)